One subsystem of SRR9275519.asm1 (Gibbons-Lab/2021_microbiome_course_data), a genome-scale metabolic model of an organism or community that the file does not name: 20 reactions and 22 genes.
The model file names no subsystems; reactions are grouped by the subsystem or pathway that their identifiers have in BiGG, VMH, KEGG or MetaCyc, so a group may be only a fragment of its pathway.

reaction | equation | compartment | EC | gene rule | PMID
3-deoxy-D-arabino-heptulosonate 7-phosphate synthetase | D-Erythrose 4-phosphate + H2O + Phosphoenolpyruvate -> 2-Dehydro-3-deoxy-D-arabino-heptonate 7-phosphate + Phosphate | cytosol | 2.5.1.54 | k141_45_255 or k141_45_256 | -
3-dehydroquinate synthase | 2-Dehydro-3-deoxy-D-arabino-heptonate 7-phosphate -> 3-Dehydroquinate + Phosphate | cytosol | 4.2.3.4 | k141_46_109 | -
3-dehydroquinate dehydratase, irreversible | 3-Dehydroquinate -> 3-Dehydroshikimate + H2O | cytosol | 4.2.1.10 | k141_39_41 or k141_46_108 or k141_46_109 | -
Shikimate dehydrogenase | 3-Dehydroshikimate + H+ + NADPH <-> NADP+ + Shikimate | cytosol | 1.1.1.25, 1.1.1.282 | k141_31_86 or k141_46_109 | -
Shikimate kinase | ATP + Shikimate -> ADP + H+ + Shikimate 5-phosphate | cytosol | 2.7.1.71 | k141_46_109 | -
3-phosphoshikimate 1-carboxyvinyltransferase | Phosphoenolpyruvate + Shikimate 5-phosphate <-> 5-O-(1-Carboxyvinyl)-3-phosphoshikimate + Phosphate | cytosol | 2.5.1.19 | k141_26_142 or k141_46_109 or k141_46_130 | -
Chorismate synthase | 5-O-(1-Carboxyvinyl)-3-phosphoshikimate -> Chorismate + Phosphate | cytosol | 4.2.3.5 | k141_46_110 | -
Anthranilate synthase | Chorismate + L-Glutamine -> Anthranilate + L-Glutamate + H+ + Pyruvate | cytosol | 4.1.3.27 | k141_25_139 or k141_46_23 or (k141_25_139 and k141_46_23) or (k141_26_188 and k141_46_23) | -
Anthranilate phosphoribosyltransferase | Anthranilate + 5-Phospho-alpha-D-ribose 1-diphosphate -> Diphosphate + N-(5-Phospho-D-ribosyl)anthranilate | cytosol | 2.4.2.18 | k141_25_139 or k141_26_188 or k141_46_23 | -
Phosphoribosylanthranilate isomerase (irreversible) | N-(5-Phospho-D-ribosyl)anthranilate -> 1-(2-Carboxyphenylamino)-1-deoxy-D-ribulose 5-phosphate | cytosol | 5.3.1.24 | k141_26_76 | -
Indole-3-glycerol-phosphate synthase | 1-(2-Carboxyphenylamino)-1-deoxy-D-ribulose 5-phosphate + H+ -> C'-(3-Indolyl)-glycerol 3-phosphate + CO2 + H2O | cytosol | 4.1.1.48 | k141_25_139 or k141_46_22 | -
Tryptophan synthase (indoleglycerol phosphate) | C'-(3-Indolyl)-glycerol 3-phosphate + L-Serine -> Glyceraldehyde 3-phosphate + H2O + L-Tryptophan | cytosol | 4.2.1.20 | k141_46_21 or k141_46_22 or (k141_46_21 and k141_46_22) | -
Tryptophan synthase (indoleglycerol phosphate) | C'-(3-Indolyl)-glycerol 3-phosphate -> Glyceraldehyde 3-phosphate + Indole | cytosol | 4.1.2.8, 4.2.1.20 | k141_46_21 or k141_46_22 or (k141_46_21 and k141_46_22) | -
Tryptophan synthase (indole) | Indole + L-Serine -> H2O + L-Tryptophan | cytosol | 4.2.1.122, 4.2.1.20 | k141_46_22 or (k141_46_21 and k141_46_22) | -
Phenylalanine transaminase | 2-Oxoglutarate + L-Phenylalanine <-> L-Glutamate + Phenylpyruvate | cytosol | 2.6.1.1, 2.6.1.5, 2.6.1.57, 2.6.1.9 | k141_26_72 or k141_31_79 or k141_43_13 or k141_45_284 or k141_45_333 | -
Tyrosine transaminase | 2-Oxoglutarate + L-Tyrosine <-> 3-(4-Hydroxyphenyl)pyruvate + L-Glutamate | cytosol | 2.6.1.1, 2.6.1.5, 2.6.1.57, 2.6.1.9 | k141_26_72 or k141_31_79 or k141_43_13 or k141_45_284 or k141_45_333 | -
Tyrosine transaminase  irreversible | 3-(4-Hydroxyphenyl)pyruvate + L-Glutamate -> 2-Oxoglutarate + L-Tyrosine | cytosol | 2.6.1.1, 2.6.1.5, 2.6.1.57, 2.6.1.9 | k141_45_284 | -
Chorismate mutase | Chorismate -> Prephenate | cytosol | 5.4.99.5 | k141_39_54 | -
Prephenate dehydrogenase | NAD+ + Prephenate -> 3-(4-Hydroxyphenyl)pyruvate + CO2 + NADH | cytosol | 1.3.1.12 | k141_26_142 or k141_39_54 | -
Prephenate dehydratase | H+ + Prephenate -> CO2 + H2O + Phenylpyruvate | cytosol | 4.2.1.51, 4.2.1.91 | k141_26_141 | -

Subsystem: Tyrosine, Tryptophan, and Phenylalanine Metabolism